L-proline degradation I in an organism or community that the file does not name
Subsystem of myb71 (jotech/gapseq), a genome-scale metabolic model of an organism or community that the file does not name. It holds 8 reactions and 9 genes.

1. L-Glutamate 5-semialdehyde:NAD+ oxidoreductase (rxn00183_c0), EC 1.2.1.88
   H2O + NAD + L-Glutamate5-semialdehyde => 2 H+ + NADH + L-Glutamate  (cytosol)
   Genes: MYb71_1_2136 or MYb71_1_948 or MYb71_2_1016 or MYb71_2_1409 or MYb71_2_2113 or MYb71_2_451 or MYb71_2_757 or MYb71_2_95 or MYb71_2_951
   KEGG R00245; MetaNetX MNXR103352

2. L-glutamate 5-semialdehyde dehydratase (spontaneous) (rxn02374_c0)
   L-Glutamate5-semialdehyde => H2O + H+ + 1-Pyrroline-5-carboxylate  (cytosol)
   KEGG R03314; MetaNetX MNXR99897

3. (S)-1-pyrroline-5-carboxylate:NAD+ oxidoreductase (rxn00503_c0), EC 1.2.1.88
   2 H2O + NAD + 1-Pyrroline-5-carboxylate => H+ + NADH + L-Glutamate  (cytosol)
   Genes: MYb71_1_2136 or MYb71_1_948 or MYb71_2_1016 or MYb71_2_1409 or MYb71_2_2113 or MYb71_2_451 or MYb71_2_757 or MYb71_2_95 or MYb71_2_951
   KEGG R00707; MetaNetX MNXR102301

4. (S)-1-pyrroline-5-carboxylate:NADP+ oxidoreductase (rxn00504_c0), EC 1.2.1.88
   2 H2O + NADP + 1-Pyrroline-5-carboxylate => H+ + NADPH + L-Glutamate  (cytosol)
   Genes: MYb71_1_2136 or MYb71_1_948 or MYb71_2_1016 or MYb71_2_1409 or MYb71_2_2113 or MYb71_2_451 or MYb71_2_757 or MYb71_2_95 or MYb71_2_951
   KEGG R00708; MetaNetX MNXR106651

5. L-1-Pyrroline-3-hydroxy-5-carboxylate:NAD+ oxidoreductase (rxn03071_c0), EC 1.2.1.88
   2 H2O + NAD + 3-Hydroxy-L-1-pyrroline-5-carboxylate <=> H+ + NADH + 4-Hydroxy-L-glutamate  (cytosol)
   Genes: MYb71_1_2136 or MYb71_1_948 or MYb71_2_1016 or MYb71_2_1409 or MYb71_2_2113 or MYb71_2_451 or MYb71_2_757 or MYb71_2_95 or MYb71_2_951

6. L-1-Pyrroline-3-hydroxy-5-carboxylate:NADP+ oxidoreductase (rxn03072_c0), EC 1.2.1.88
   2 H2O + NADP + 3-Hydroxy-L-1-pyrroline-5-carboxylate <=> H+ + NADPH + 4-Hydroxy-L-glutamate  (cytosol)
   Genes: MYb71_1_2136 or MYb71_1_948 or MYb71_2_1016 or MYb71_2_1409 or MYb71_2_2113 or MYb71_2_451 or MYb71_2_757 or MYb71_2_95 or MYb71_2_951

7. L-erythro-4-Hydroxyglutamate:NAD+ oxidoreductase (rxn03424_c0), EC 1.2.1.88
   2 H+ + NADH + 4-Hydroxy-L-glutamate <=> H2O + NAD + L-4-Hydroxyglutamatesemialdehyde  (cytosol)
   Genes: MYb71_1_2136 or MYb71_1_948 or MYb71_2_1016 or MYb71_2_1409 or MYb71_2_2113 or MYb71_2_451 or MYb71_2_757 or MYb71_2_95 or MYb71_2_951

8. proline oxidase (rxn13741_c0), EC 1.5.5.2
   L-Proline + Ubiquinone-8 => H+ + 1-Pyrroline-5-carboxylate + Ubiquinol-8  (cytosol)
   Genes: MYb71_2_951